Pathway: Tryptophan metabolism - Mycobacterium sp. KMS
KEGG pathway mkm00380
Organism: Mycobacterium sp. KMS (Prokaryotes > Bacteria > Actinomycetota > Mycobacterium)
Derived from the reference map by orthology, which does not show that the pathway is active here.
Class: Metabolism > Amino acid metabolism

Reactions:
3-Hydroxyanthranilate => Cinnavalininate. 2 3-Hydroxyanthranilate + 4 Oxygen <=> Cinnavalininate + 2 Superoxide + 2 Hydrogen peroxide + 2 H+ (R02670, EC 1.11.1.21, 1.11.1.6). Catalysed by catalase: Mkms_5148; catalase-peroxidase: Mkms_2727.
Indole-3-acetaldehyde => Indole-3-acetate. Indole-3-acetaldehyde + NAD+ + H2O <=> Indole-3-acetate + NADH + H+ (R02678, EC 1.2.1.3). Catalysed by aldehyde dehydrogenase (NAD+): Mkms_0099, Mkms_0227, Mkms_0317, Mkms_1828, Mkms_2054, Mkms_2587, Mkms_3749, Mkms_4482, Mkms_4666.
(Indol-3-yl)acetamide => Indole-3-acetate. (Indol-3-yl)acetamide + H2O <=> Indole-3-acetate + Ammonia (R03096, EC 3.5.1.4). Catalysed by amidase: Mkms_2041, Mkms_2749, Mkms_3514, Mkms_5239, Mkms_5382.
3-Hydroxykynurenamine => 4,8-Dihydroxyquinoline. 3-Hydroxykynurenamine + Oxygen <=> 4,8-Dihydroxyquinoline + Ammonia + Hydrogen peroxide (R04907, EC 1.4.3.4). Catalysed by monoamine oxidase: Mkms_1580.
2-Oxoadipate => Glutaryl-CoA. 2-Oxoadipate + CoA + NAD+ <=> Glutaryl-CoA + CO2 + NADH + H+ (R01933, EC 1.2.1.-). Catalysed by dihydrolipoyl dehydrogenase: Mkms_0644.
Glutaryl-CoA => Crotonoyl-CoA. Glutaryl-CoA + Electron-transferring flavoprotein <=> Crotonoyl-CoA + Reduced electron-transferring flavoprotein + CO2 (R02488, EC 1.3.8.6). Catalysed by glutaryl-CoA dehydrogenase: Mkms_4222.
Crotonoyl-CoA => (S)-3-Hydroxybutanoyl-CoA. (S)-3-Hydroxybutanoyl-CoA <=> Crotonoyl-CoA + H2O (R03026, EC 4.2.1.17). Catalysed by enoyl-CoA hydratase: Mkms_1905, Mkms_2490, Mkms_3696, Mkms_4231; 3-hydroxyacyl-CoA dehydrogenase / enoyl-CoA hydratase / 3-hydroxybutyryl-CoA epimerase: Mkms_1539, Mkms_4579.
(S)-3-Hydroxybutanoyl-CoA => Acetoacetyl-CoA. (S)-3-Hydroxybutanoyl-CoA + NAD+ <=> Acetoacetyl-CoA + NADH + H+ (R01975, EC 1.1.1.35). Catalysed by 3-hydroxyacyl-CoA dehydrogenase / enoyl-CoA hydratase / 3-hydroxybutyryl-CoA epimerase: Mkms_1539, Mkms_4579.
Acetoacetyl-CoA => Acetyl-CoA. 2 Acetyl-CoA <=> CoA + Acetoacetyl-CoA (R00238, EC 2.3.1.16, 2.3.1.9). Catalysed by acetyl-CoA C-acetyltransferase: Mkms_0251, Mkms_1540, Mkms_1805, Mkms_1816, Mkms_1826, Mkms_2836, Mkms_3159, Mkms_3286, Mkms_3869, Mkms_3938, Mkms_4227, Mkms_4411, Mkms_4580, Mkms_4724.
5-Hydroxykynurenamine => 4,6-Dihydroxyquinoline. 5-Hydroxykynurenamine + H2O + Oxygen <=> 4,6-Dihydroxyquinoline + Ammonia + Hydrogen peroxide + H2O (R04908, EC 1.4.3.4). Catalysed by monoamine oxidase: Mkms_1580.
Serotonin => 5-Hydroxyindoleacetaldehyde. Serotonin + H2O + Oxygen <=> 5-Hydroxyindoleacetaldehyde + Ammonia + Hydrogen peroxide (R02908, EC 1.4.3.4). Catalysed by monoamine oxidase: Mkms_1580.
5-Hydroxyindoleacetaldehyde => 5-Hydroxyindoleacetate. 5-Hydroxyindoleacetaldehyde + NAD+ + H2O <=> 5-Hydroxyindoleacetate + H+ + NADH (R04903, EC 1.2.1.3). Catalysed by aldehyde dehydrogenase (NAD+): Mkms_0099, Mkms_0227, Mkms_0317, Mkms_1828, Mkms_2054, Mkms_2587, Mkms_3749, Mkms_4482, Mkms_4666.
Tryptamine => Indole-3-acetaldehyde. Tryptamine + H2O + Oxygen <=> Indole-3-acetaldehyde + Ammonia + Hydrogen peroxide (R02173, EC 1.4.3.4). Catalysed by monoamine oxidase: Mkms_1580.

Compounds on the reference map, across all species:
Acetyl-CoA; L-Tryptophan; Anthranilate; 2-Oxoadipate; L-Kynurenine; Indolepyruvate; Acetoacetyl-CoA; Tryptamine; Indole; Glutaryl-CoA; 3-Hydroxyanthranilate; Indole-3-acetaldehyde; 5-Hydroxy-L-tryptophan; Serotonin; Crotonoyl-CoA; Indole-3-acetate; Indole-3-ethanol; N-Acetylserotonin; 7,8-Dihydroxykynurenate; (S)-3-Hydroxybutanoyl-CoA; 7,8-Dihydro-7,8-dihydroxykynurenate; 4-(2-Aminophenyl)-2,4-dioxobutanoate; Melatonin; 4-Hydroxy-2-quinolinecarboxylic acid; 2-Aminophenol; 2-Aminophenoxazin-3-one; N-Acetylisatin; 2-Aminomuconate; N-Acetylindoxyl; Xanthurenic acid; (Indol-3-yl)acetamide; L-Formylkynurenine; 2,3-Dihydroxyindole; Indole-3-acetaldehyde oxime; 3-Indoleacetonitrile; 3-Hydroxy-L-kynurenine; (Indol-3-yl)glycolaldehyde; gamma-Oxalocrotonate; 2-Formylaminobenzaldehyde; Quinolinate; 2-Aminomuconate semialdehyde; 2-Amino-3-carboxymuconate semialdehyde; 5-Hydroxyindoleacetaldehyde; 5-Hydroxyindoleacetate; 3-Hydroxykynurenamine; 4,8-Dihydroxyquinoline; 5-Hydroxykynurenamine; 4,6-Dihydroxyquinoline; Cinnavalininate; 5-(3'-Carboxy-3'-oxopropenyl)-4,6-dihydroxypicolinate; Formyl-N-acetyl-5-methoxykynurenamine; 6-Hydroxymelatonin; 3-Methylindolepyruvate; 4-(2-Amino-3-hydroxyphenyl)-2,4-dioxobutanoate; 5-Hydroxyindolepyruvate; Formyl-5-hydroxykynurenamine; 5-Hydroxy-N-formylkynurenine; 5-Hydroxykynurenine; 4-(2-Amino-5-hydroxyphenyl)-2,4-dioxobutanoate; Formylanthranilate; 5-(2'-Formylethyl)-4,6-dihydroxypicolinate; 5-(2'-Carboxyethyl)-4,6-dihydroxypicolinate; 5-(3'-Carboxy-3'-oxopropyl)-4,6-dihydroxypicolinate; Indoxyl; 5-Methoxytryptamine; 5-Methoxyindoleacetate; 6-Hydroxykynurenate; 8-Methoxykynurenate; 3-Methoxyanthranilate; 5-Hydroxyindoleacetylglycine; 3-Methyldioxyindole; 2-Formaminobenzoylacetate; Glucobrassicin; N-Methylserotonin; N-Methyltryptamine; Skatole; Picolinic acid; Indolylmethylthiohydroximate; Indolylmethyl-desulfoglucosinolate; S-(Indolylmethylthiohydroximoyl)-L-cysteine; N-Hydroxyl-tryptamine; (R)-(Indol-3-yl)lactate; 2-Oxoindole-3-acetate

Related pathways:
Glycolysis / Gluconeogenesis; Benzoate degradation; Phenylalanine, tyrosine and tryptophan biosynthesis; Aminobenzoate degradation; Nicotinate and nicotinamide metabolism
